bin_7_acI-B2 (celawson87/reverseEcology), a genome-scale metabolic model of an organism or community that the file does not name: subsystems with one or two reactions
The model file names no subsystems; reactions are grouped by the subsystem or pathway that their identifiers have in BiGG, VMH, KEGG or MetaCyc, so a group may be only a fragment of its pathway.

Phenylalanine metabolism
1. L-Phenylalanine carboxy-lyase (rxn00497_c), EC 4.1.1.28, 4.1.1.53
   L-Phenylalanine + H+ → CO2 + Phenethylamine  (cytosol)
   Genes: bin_7_acI-B2_CDS_2337 or bin_7_acI-B2_CDS_3983
2. L-Phenylalanine:2-oxoglutarate aminotransferase (rxn00493_c), EC 2.6.1.1, 2.6.1.5, 2.6.1.57
   2-Oxoglutarate + L-Phenylalanine ⇌ L-Glutamate + Phenylpyruvate  (cytosol)
   Genes: bin_7_acI-B2_CDS_3624 and unknown gene

Valine, leucine and isoleucine biosynthesis
1. 3-Carboxy-3-hydroxy-4-methylpentanoate 3-methyl-2-oxobutanoate-lyase (rxn00902_c), EC 2.3.3.13, 4.1.3.12
   H2O + Acetyl-CoA + 3-Methyl-2-oxobutanoate → CoA + H+ + 2-Isopropylmalate  (cytosol)
   Genes: bin_7_acI-B2_CDS_2456 or bin_7_acI-B2_CDS_3848
2. 2 3 Dihydroxy 3 methylpentanoate hydro lyase (rxn03437_c), EC 4.2.1.9
   2,3-Dihydroxy-3-methylvalerate → H2O + 3MOP  (cytosol)
   Genes: bin_7_acI-B2_CDS_3068

Thiamine metabolism
1. 1-Deoxy-D-xylulose-5-phosphate pyruvate-lyase (carboxylating) (rxn03909_c), EC 2.2.1.7
   Pyruvate + H+ + Glyceraldehyde3-phosphate → CO2 + 1-deoxy-D-xylulose5-phosphate  (cytosol)
   Genes: bin_7_acI-B2_CDS_3469 or bin_7_acI-B2_CDS_2090 or bin_7_acI-B2_CDS_2370 or bin_7_acI-B2_CDS_2250

D-Glutamine and D-glutamate metabolism
1. L-Glutamate racemase (rxn00193_c), EC 5.1.1.3
   L-Glutamate ⇌ D-Glutamate  (cytosol)
   Genes: bin_7_acI-B2_CDS_3618
2. UDP-N-acetylmuramoyl-L-alanine:D-glutamate ligase(ADP-forming) (rxn02008_c), EC 6.3.2.9
   ATP + D-Glutamate + UDP-N-acetylmuramoyl-L-alanine → ADP + Phosphate + H+ + UDP-N-acetylmuramoyl-L-alanyl-D-glutamate  (cytosol)
   Genes: bin_7_acI-B2_CDS_3378

pentose phosphate pathway (oxidative branch) I
1. D-Glucose-6-phosphate:NADP+ 1-oxoreductase (rxn00604_c), EC 1.1.1.363, 1.1.1.49
   NADP + D-glucose-6-phosphate ⇌ NADPH + H+ + 6-phospho-D-glucono-1-5-lactone  (cytosol)
   Genes: bin_7_acI-B2_CDS_3226

Methane metabolism
1. D-Fructose-1,6-bisphosphate D-glyceraldehyde-3-phosphate-lyase (rxn00786_c), EC 4.1.2.13
   D-fructose-1,6-bisphosphate ⇌ Glycerone-phosphate + Glyceraldehyde3-phosphate  (cytosol)
   Genes: (bin_7_acI-B2_CDS_2286 or bin_7_acI-B2_CDS_3155) or (bin_7_acI-B2_CDS_3490 or bin_7_acI-B2_CDS_2471 or bin_7_acI-B2_CDS_2980 or bin_7_acI-B2_CDS_4059)

Lipopolysaccharide biosynthesis
1. D-glycero-D-manno-heptose 1,7-bisphosphate phosphatase (rxn03919_c), EC 3.1.3.82
   H2O + D-Glycero-D-manno-heptose1-7-bisphosphate → Phosphate + H+ + D-Glycero-D-manno-heptose1-phosphate  (cytosol)
   Genes: bin_7_acI-B2_CDS_3108
2. sedoheptulose 7-phosphate isomerase (rxn03917_c), EC 5.3.1.28
   Sedoheptulose7-phosphate ⇌ D-Glycero-D-manno-heptose7-phosphate  (cytosol)
   Genes: bin_7_acI-B2_CDS_3106

Butanoate metabolism
1. Acetoacetate:CoA ligase (AMP-forming) (rxn00988_c), EC 6.2.1.16
   ATP + CoA + H+ + Acetoacetate → PPi + AMP + Acetoacetyl-CoA  (cytosol)
   Genes: (bin_7_acI-B2_CDS_3478 or bin_7_acI-B2_CDS_2259 or bin_7_acI-B2_CDS_2379) and unknown gene

ophiobolin F biosynthesis
1. GGTT (rxn05287_c), EC 2.5.1.81
   Isopentenyldiphosphate + Geranylgeranyl diphosphate → PPi + pendp  (cytosol)
   Genes: bin_7_acI-B2_CDS_3416 or bin_7_acI-B2_CDS_2060

Biosynthesis of siderophore group nonribosomal peptides
1. Isochorismate pyruvate-hydrolase (rxn02177_c), EC 3.3.2.1
   H2O + Isochorismate → Pyruvate + 2,3-Dihydroxy-2,3-dihydrobenzoate  (cytosol)
   Genes: bin_7_acI-B2_CDS_2995

Glutathione metabolism
1. membrane alanyl aminopeptidase (rxn00650_c), EC 3.4.11.1, 3.4.11.2, 3.4.11.23
   H2O + Cys-Gly ⇌ Glycine + L-Cysteine  (cytosol)
   Genes: (bin_7_acI-B2_CDS_2099 or bin_7_acI-B2_CDS_3041) or bin_7_acI-B2_CDS_2652 or (bin_7_acI-B2_CDS_3337 or bin_7_acI-B2_CDS_2800)

Porphyrin and chlorophyll metabolism
1. (S)-4-Amino-5-oxopentanoate 4,5-aminomutase (rxn01629_c), EC 5.4.3.8
   5-Aminolevulinate ⇌ L-Glutamate1-semialdehyde  (cytosol)
   Genes: bin_7_acI-B2_CDS_2390
2. L-Glutamate:tRNA(Glu) ligase (AMP-forming) (rxn06937_c), EC 6.1.1.17, 6.1.1.24
   ATP + L-Glutamate + H+ + tRNA-Glu → PPi + AMP + L-Glutamyl-tRNA-Glu  (cytosol)
   Genes: bin_7_acI-B2_CDS_2409 or bin_7_acI-B2_CDS_3747

Carbon fixation in photosynthetic organisms
1. D-Fructose 6-phosphate:D-glyceraldehyde-3-phosphate glycolaldehyde (rxn00785_c), EC 2.2.1.1
   D-fructose-6-phosphate + Glyceraldehyde3-phosphate ⇌ D-Xylulose5-phosphate + D-Erythrose4-phosphate  (cytosol)
   Genes: bin_7_acI-B2_CDS_3666
2. Sedoheptulose 1,7-bisphosphate D-glyceraldehyde-3-phosphate-lyase (rxn01334_c), EC 4.1.2.-, 4.1.2.13
   Sedoheptulose 1,7-bisphosphate ⇌ Glycerone-phosphate + D-Erythrose4-phosphate  (cytosol)
   Genes: (bin_7_acI-B2_CDS_2286 or bin_7_acI-B2_CDS_3155) or (bin_7_acI-B2_CDS_3490 or bin_7_acI-B2_CDS_2471 or bin_7_acI-B2_CDS_2980 or bin_7_acI-B2_CDS_4059)

Ascorbate and aldarate metabolism
1. L-Arabinonate hydro-lyase (rxn01828_c), EC 4.2.1.25
   L-Arabinonate → H2O + 2-Dehydro-3-deoxy-L-pentonate  (cytosol)
   Genes: bin_7_acI-B2_CDS_2412 or bin_7_acI-B2_CDS_3744

Tryptophan metabolism
1. L-Tryptophan decarboxy-lyase (rxn00484_c), EC 4.1.1.105, 4.1.1.28
   L-Tryptophan + H+ → CO2 + Tryptamine  (cytosol)
   Genes: bin_7_acI-B2_CDS_2337 or bin_7_acI-B2_CDS_3983

long-chain fatty acid activation
1. fatty-acid--CoA ligase (octadecanoate) (rxn09449_c), EC 6.2.1.3
   ATP + CoA + H+ + ocdca → PPi + AMP + strcoa  (cytosol)
   Genes: bin_7_acI-B2_CDS_3478 or bin_7_acI-B2_CDS_2259 or bin_7_acI-B2_CDS_2379
2. fatty-acid--CoA ligase (tetradecanoate) (rxn05736_c), EC 6.2.1.3
   ATP + CoA + H+ + Myristic acid → PPi + AMP + Myristoyl-CoA  (cytosol)
   Genes: bin_7_acI-B2_CDS_3478 or bin_7_acI-B2_CDS_2259 or bin_7_acI-B2_CDS_2379

Fatty Acid Degradation
1. (S)-3-Hydroxybutanoyl-CoA hydro-lyase (rxn02167_c), EC 4.2.1.-, 4.2.1.17, 4.2.1.55
   (S)-3-Hydroxybutyryl-CoA ⇌ H2O + Crotonyl-CoA  (cytosol)
   Genes: bin_7_acI-B2_CDS_2515

beta-Alanine metabolism
1. 3-Oxopropanoate:NAD+ oxidoreductase (decarboxylating, (rxn00501_c), EC 1.2.1.18, 1.2.1.27
   NAD + CoA + 3-Oxopropanoate ⇌ NADH + CO2 + Acetyl-CoA  (cytosol)
   Genes: bin_7_acI-B2_CDS_3882

aerobic respiration I (cytochrome c)
1. NADH dehydrogenase (ubiquinone-8 ) (rxn08975_c), EC 1.6.5.2, 1.6.5.3, 1.6.5.9
   NADH + H+ + Ubiquinone-8 → NAD + Ubiquinol-8  (cytosol)
   Genes: bin_7_acI-B2_CDS_2174 or bin_7_acI-B2_CDS_2332
2. succinate dehydrogenase (irreversible) (rxn09272_c), EC 1.3.5.1, 1.3.99.1
   Succinate + Ubiquinone-8 ⇌ Fumarate + Ubiquinol-8  (cytosol)
   Genes: (bin_7_acI-B2_CDS_3943 and bin_7_acI-B2_CDS_3942) or bin_7_acI-B2_CDS_3942

Glyoxylate and dicarboxylate metabolism
1. hydrogen-peroxide:hydrogen-peroxide oxidoreductase (rxn00006_c), EC 1.11.1.21, 1.11.1.6
   2 H2O2 → 2 H2O + O2  (cytosol)
   Genes: bin_7_acI-B2_CDS_3349
2. 10-Formyltetrahydrofolate amidohydrolase (rxn00691_c), EC 3.5.1.10
   H2O + 10-Formyltetrahydrofolate → Formate + H+ + Tetrahydrofolate  (cytosol)
   Genes: bin_7_acI-B2_CDS_3281 or bin_7_acI-B2_CDS_3917

Nitrogen metabolism
1. Carbonic acid hydro-lyase (rxn00102_c), EC 4.2.1.1
   H+ + H2CO3 ⇌ H2O + CO2  (cytosol)
   Genes: bin_7_acI-B2_CDS_3554 or bin_7_acI-B2_CDS_2671 or bin_7_acI-B2_CDS_2227

superpathway of histidine, purine, and pyrimidine biosynthesis
1. dihydoorotic acid dehydrogenase (quinone8) (rxn08335_c), EC 1.3.3.1, 1.3.5.2
   S-Dihydroorotate + Ubiquinone-8 → Orotate + Ubiquinol-8  (cytosol)
   Genes: bin_7_acI-B2_CDS_2835 and bin_7_acI-B2_CDS_2836

Folate biosynthesis
1. chorismate:L-glutamine aminotransferase (rxn01257_c), EC 2.6.1.85
   L-Glutamine + Chorismate ⇌ L-Glutamate + ADC  (cytosol)
   Genes: bin_7_acI-B2_CDS_3298 or (bin_7_acI-B2_CDS_3565 or bin_7_acI-B2_CDS_2682) or (bin_7_acI-B2_CDS_3565 or bin_7_acI-B2_CDS_2682)

enterobacterial common antigen biosynthesis
1. UDP-N-acetylglucosamine:undecaprenylphosphate N-acetylglucosamine -1-phosphate transferase (rxn08040_c), EC 2.7.8.33
   UDP-N-acetylglucosamine + Undecaprenylphosphate ⇌ UMP + Undecaprenyl diphospho N-acetyl-glucosamine  (cytosol)
   Genes: bin_7_acI-B2_CDS_2511 or bin_7_acI-B2_CDS_3095 or bin_7_acI-B2_CDS_2877

rubber biosynthesis
1. Farnesyl diphosphate:Isopentenyl diphosphate farnesyl transferase (rxn03843_c), EC 2.5.1.-
   Isopentenyldiphosphate + Farnesyldiphosphate → PPi + trans,trans,cis-Geranylgeranyl diphosphate  (cytosol)
   Genes: bin_7_acI-B2_CDS_2854

Carbon fixation pathways in prokaryotes
1. Succinate:(acceptor) oxidoreductase (rxn00288_c), EC 1.3.99.1
   Fumarate + FADH2 → FAD + Succinate  (cytosol)
   Genes: bin_7_acI-B2_CDS_3943 and unknown gene and bin_7_acI-B2_CDS_3942

(aminomethyl)phosphonate degradation
1. Pyrophosphate phosphohydrolase (rxn00001_c), EC 3.6.1.1
   H2O + PPi → 2 Phosphate + 2 H+  (cytosol)
   Genes: bin_7_acI-B2_CDS_966 or bin_7_acI-B2_CDS_168